Pathway: Biosynthesis of cofactors - Phaeobacter sp. LSS9 (part 2 of 2)
KEGG pathway phq01240
Organism: Phaeobacter sp. LSS9 (Prokaryotes > Bacteria > Alphaproteobacteria > Phaeobacter)
Genes are placed on KEGG's reference pathway by orthology. The organism may not use every step.

[Heme biosynthesis, plants and bacteria, glutamate => heme (module M00121, partly present)]
Step 10: Protoporphyrin => Heme. Protoporphyrin + Fe2+ <=> Heme + 2 H+ (R00310, EC 4.98.1.1). Catalysed by protoporphyrin/coproporphyrin ferrochelatase: D1820_12340.

[Riboflavin biosynthesis, plants and bacteria, GTP => riboflavin/FMN/FAD (module M00125, partly present)]
Step 1: GTP => 2,5-Diamino-6-(5-phospho-D-ribosylamino)pyrimidin-4(3H)-one. GTP + 4 H2O <=> Formate + 2,5-Diamino-6-(5-phospho-D-ribosylamino)pyrimidin-4(3H)-one + 2 Orthophosphate (R00425, EC 3.5.4.25). Catalysed by GTP cyclohydrolase II: ribA (D1820_11455); 3,4-dihydroxy 2-butanone 4-phosphate synthase / GTP cyclohydrolase II: ribB (D1820_00240).
Step 2: 2,5-Diamino-6-(5-phospho-D-ribosylamino)pyrimidin-4(3H)-one => 5-Amino-6-(5'-phosphoribosylamino)uracil. 2,5-Diamino-6-(5-phospho-D-ribosylamino)pyrimidin-4(3H)-one + H2O <=> 5-Amino-6-(5'-phosphoribosylamino)uracil + Ammonia (R03459, EC 3.5.4.26). Catalysed by diaminohydroxyphosphoribosylaminopyrimidine deaminase / 5-amino-6-(5-phosphoribosylamino)uracil reductase: ribD (D1820_00215).
Step 3: 5-Amino-6-(5'-phosphoribosylamino)uracil => 5-Amino-6-(5'-phospho-D-ribitylamino)uracil. 5-Amino-6-(5'-phospho-D-ribitylamino)uracil + NADP+ <=> 5-Amino-6-(5'-phosphoribosylamino)uracil + NADPH + H+ (R03458, EC 1.1.1.193). Catalysed by diaminohydroxyphosphoribosylaminopyrimidine deaminase / 5-amino-6-(5-phosphoribosylamino)uracil reductase: ribD.
Step 4: 5-Amino-6-(5'-phospho-D-ribitylamino)uracil => 5-Amino-6-(1-D-ribitylamino)uracil. Reaction R07280. No gene is listed for this step.
Step 5: New starting compound: D-Ribulose 5-phosphate => L-3,4-Dihydroxybutan-2-one 4-phosphate. D-Ribulose 5-phosphate <=> L-3,4-Dihydroxybutan-2-one 4-phosphate + Formate (R07281, EC 4.1.99.12). Catalysed by 3,4-dihydroxy 2-butanone 4-phosphate synthase / GTP cyclohydrolase II: ribB.
Step 6: 5-Amino-6-(1-D-ribitylamino)uracil + L-3,4-Dihydroxybutan-2-one 4-phosphate => 6,7-Dimethyl-8-(D-ribityl)lumazine. 5-Amino-6-(1-D-ribitylamino)uracil + L-3,4-Dihydroxybutan-2-one 4-phosphate <=> 6,7-Dimethyl-8-(D-ribityl)lumazine + 2 H2O + Orthophosphate (R04457, EC 2.5.1.78). Catalysed by 6,7-dimethyl-8-ribityllumazine synthase: D1820_00245, D1820_11980.
Step 7: 6,7-Dimethyl-8-(D-ribityl)lumazine => Riboflavin. 2 6,7-Dimethyl-8-(D-ribityl)lumazine <=> Riboflavin + 5-Amino-6-(1-D-ribitylamino)uracil (R00066, EC 2.5.1.9). Catalysed by riboflavin synthase: D1820_00235.
Step 8: Riboflavin => FMN. ATP + Riboflavin <=> ADP + FMN (R00549, EC 2.7.1.26). Catalysed by riboflavin kinase / FMN adenylyltransferase: D1820_07390.
Step 9: FMN => FAD. ATP + FMN <=> Diphosphate + FAD (R00161, EC 2.7.7.2). Catalysed by riboflavin kinase / FMN adenylyltransferase: D1820_07390.

[Tetrahydrofolate biosynthesis, mediated by ribA and trpF, GTP => THF (module M00840, partly present)]
Step 1: GTP => 2,5-Diamino-6-(5-phospho-D-ribosylamino)pyrimidin-4(3H)-one. Reaction R00425 (ribA, ribB), as in step 1 of module M00125.
Step 2: 2,5-Diamino-6-(5-phospho-D-ribosylamino)pyrimidin-4(3H)-one => Dihydroneopterin phosphate. Reaction R11072. No gene is listed for this step.
Step 3: Dihydroneopterin phosphate => 7,8-Dihydroneopterin. Reaction R04621. No gene is listed for this step.
Step 4: 7,8-Dihydroneopterin => 6-(Hydroxymethyl)-7,8-dihydropterin. 7,8-Dihydroneopterin <=> Glycolaldehyde + 6-(Hydroxymethyl)-7,8-dihydropterin (R03504, EC 4.1.2.25). Catalysed by 7,8-dihydroneopterin aldolase/epimerase/oxygenase: D1820_16370.
Step 5: 6-(Hydroxymethyl)-7,8-dihydropterin => 6-Hydroxymethyl-7,8-dihydropterin diphosphate. ATP + 6-(Hydroxymethyl)-7,8-dihydropterin <=> AMP + 6-Hydroxymethyl-7,8-dihydropterin diphosphate (R03503, EC 2.7.6.3). Catalysed by 2-amino-4-hydroxy-6-hydroxymethyldihydropteridine diphosphokinase: folK (D1820_10600).
Step 6: From the product of step 4: 6-(Hydroxymethyl)-7,8-dihydropterin => Dihydropteroate. 6-(Hydroxymethyl)-7,8-dihydropterin + 4-Aminobenzoate <=> Dihydropteroate + H2O (R03066, EC 2.5.1.15). Catalysed by dihydropteroate synthase: folP (D1820_16375).
Step 7: From the product of step 5: 6-Hydroxymethyl-7,8-dihydropterin diphosphate => Dihydropteroate. 6-Hydroxymethyl-7,8-dihydropterin diphosphate + 4-Aminobenzoate <=> Diphosphate + Dihydropteroate (R03067, EC 2.5.1.15). Catalysed by dihydropteroate synthase: folP.
Step 8: Dihydropteroate => Dihydrofolate. ATP + Dihydropteroate + L-Glutamate <=> ADP + Orthophosphate + Dihydrofolate (R02237, EC 6.3.2.12, 6.3.2.17). Catalysed by dihydrofolate synthase / folylpolyglutamate synthase: D1820_13685.
Step 9: Dihydrofolate <=> Tetrahydrofolate. Tetrahydrofolate + NAD+ <=> Dihydrofolate + NADH + H+ (R00936, EC 1.5.1.3). Catalysed by dihydrofolate reductase: D1820_06045. Alternatively: Tetrahydrofolate + NADP+ <=> Dihydrofolate + NADPH + H+ (R00939, EC 1.5.1.3). Catalysed by dihydrofolate reductase: D1820_06045.

[NAD biosynthesis, tryptophan => quinolinate => NAD (module M00912, partly present)]
Step 1: L-Tryptophan => L-Formylkynurenine. L-Tryptophan + Oxygen <=> L-Formylkynurenine (R00678, EC 1.13.11.11). Catalysed by tryptophan 2,3-dioxygenase: kynA (D1820_00745).
Step 2: L-Formylkynurenine => L-Kynurenine. L-Formylkynurenine + H2O <=> Formate + L-Kynurenine (R01959, EC 3.5.1.9). Catalysed by arylformamidase: D1820_09505.
Step 3: L-Kynurenine => 3-Hydroxy-L-kynurenine. Reaction R01960. No gene is listed for this step.
Step 4: 3-Hydroxy-L-kynurenine => 3-Hydroxyanthranilate. 3-Hydroxy-L-kynurenine + H2O <=> 3-Hydroxyanthranilate + L-Alanine (R02668, EC 3.7.1.3). Catalysed by kynureninase: kynU (D1820_00750).
Step 5: 3-Hydroxyanthranilate => 2-Amino-3-carboxymuconate semialdehyde. 3-Hydroxyanthranilate + Oxygen <=> 2-Amino-3-carboxymuconate semialdehyde (R02665, EC 1.13.11.6). Catalysed by 3-hydroxyanthranilate 3,4-dioxygenase: D1820_18805.
Step 6: 2-Amino-3-carboxymuconate semialdehyde => Quinolinate. Quinolinate + H2O <=> 2-Amino-3-carboxymuconate semialdehyde (R04293). Non-enzymatic.
Step 7: Quinolinate => Nicotinate D-ribonucleotide. Reaction R03348 (nadC), as in step 3 of module M00115.
Step 8: Nicotinate D-ribonucleotide => Deamino-NAD+. Reaction R03005 (D1820_07835), as in step 4 of module M00115.
Step 9: Deamino-NAD+ => NAD+. Reaction R00189 (D1820_07930), as in step 5 of module M00115.

[De novo pyrimidine biosynthesis, glutamine (+ PRPP) => UMP (module M00051, partly present)]
Step 1: L-Glutamine => Carbamoyl phosphate. 2 ATP + L-Glutamine + HCO3- + H2O <=> 2 ADP + Orthophosphate + L-Glutamate + Carbamoyl phosphate (R00575, EC 6.3.5.5). Catalysed by carbamoyl-phosphate synthase large subunit: D1820_07170; carbamoyl-phosphate synthase small subunit: D1820_16440.
Step 2: Carbamoyl phosphate => N-Carbamoyl-L-aspartate. Carbamoyl phosphate + L-Aspartate <=> Orthophosphate + N-Carbamoyl-L-aspartate (R01397, EC 2.1.3.2). Catalysed by aspartate carbamoyltransferase catalytic subunit: D1820_14375.
Step 3: N-Carbamoyl-L-aspartate => (S)-Dihydroorotate. (S)-Dihydroorotate + H2O <=> N-Carbamoyl-L-aspartate (R01993, EC 3.5.2.3). Catalysed by dihydroorotase: D1820_01215, D1820_14360.
Step 4: (S)-Dihydroorotate => Orotate. (S)-Dihydroorotate + Quinone <=> Orotate + Hydroquinone (R01868, EC 1.3.5.2). Catalysed by dihydroorotate dehydrogenase: D1820_02105.
Step 5: Orotate + 5-Phospho-alpha-D-ribose 1-diphosphate => Orotidine 5'-phosphate. Orotidine 5'-phosphate + Diphosphate <=> Orotate + 5-Phospho-alpha-D-ribose 1-diphosphate (R01870, EC 2.4.2.10). Catalysed by orotate phosphoribosyltransferase: D1820_01210.
Step 6: Orotidine 5'-phosphate => UMP. Orotidine 5'-phosphate <=> UMP + CO2 (R00965, EC 4.1.1.23). Catalysed by orotidine-5'-phosphate decarboxylase: D1820_11020.

[Ubiquinone biosynthesis, prokaryotes, chorismate (+ polyprenyl-PP) => ubiquinol (module M00117, partly present)]
Step 1: Chorismate <=> 4-Hydroxybenzoate. Reaction R01302. No gene is listed for this step.
Step 2: 4-Hydroxybenzoate + all-trans-Polyprenyl diphosphate => 4-Hydroxy-3-polyprenylbenzoate. all-trans-Polyprenyl diphosphate + 4-Hydroxybenzoate <=> 4-Hydroxy-3-polyprenylbenzoate + Diphosphate (R05000, EC 2.5.1.39). Catalysed by 4-hydroxybenzoate polyprenyltransferase: D1820_14320.
Step 3: 4-Hydroxy-3-polyprenylbenzoate => 2-Polyprenylphenol. Reaction R04985. No gene is listed for this step.
Step 4: 2-Polyprenylphenol => 2-Polyprenyl-6-hydroxyphenol. Reaction R08768. No gene is listed for this step.
Step 5: 2-Polyprenyl-6-hydroxyphenol => 2-Polyprenyl-6-methoxyphenol. 2-Polyprenyl-6-hydroxyphenol + S-Adenosyl-L-methionine <=> 2-Polyprenyl-6-methoxyphenol + S-Adenosyl-L-homocysteine (R08769, EC 2.1.1.222). Catalysed by 2-polyprenyl-6-hydroxyphenyl methylase / 3-demethylubiquinone-9 3-methyltransferase: ubiG (D1820_12310).
Step 6: 2-Polyprenyl-6-methoxyphenol => 2-Methoxy-6-all-trans-polyprenyl-1,4-benzoquinol. 2-Polyprenyl-6-methoxyphenol + Oxygen <=> 2-Methoxy-6-all-trans-polyprenyl-1,4-benzoquinol + H2O (R12658, EC 1.14.13.-). Catalysed by 2-octaprenyl-6-methoxyphenol hydroxylase: D1820_11415, D1820_16415.
Step 7: 2-Methoxy-6-all-trans-polyprenyl-1,4-benzoquinol => 5-Methoxy-2-methyl-3-(all-trans-polyprenyl)benzene-1,4-diol. S-Adenosyl-L-methionine + 2-Methoxy-6-all-trans-polyprenyl-1,4-benzoquinol <=> S-Adenosyl-L-homocysteine + 5-Methoxy-2-methyl-3-(all-trans-polyprenyl)benzene-1,4-diol (R09737, EC 2.1.1.201). Catalysed by demethylmenaquinone methyltransferase / 2-methoxy-6-polyprenyl-1,4-benzoquinol methylase: ubiE (D1820_13220).
Step 8: 5-Methoxy-2-methyl-3-(all-trans-polyprenyl)benzene-1,4-diol => 3-Demethylubiquinol. Reaction R12067. No gene is listed for this step.
Step 9: 3-Demethylubiquinol => Ubiquinol. S-Adenosyl-L-methionine + 3-Demethylubiquinol <=> S-Adenosyl-L-homocysteine + Ubiquinol (R12657, EC 2.1.1.64). Catalysed by 2-polyprenyl-6-hydroxyphenyl methylase / 3-demethylubiquinone-9 3-methyltransferase: ubiG.

[Pyridoxal phosphate biosynthesis, erythrose-4P => pyridoxal-P (module M00124, partly present)]
Step 1: D-Erythrose 4-phosphate <=> 4-Phospho-D-erythronate. Reaction R01825. No gene is listed for this step.
Step 2: 4-Phospho-D-erythronate <=> 2-Oxo-3-hydroxy-4-phosphobutanoate. Reaction R04210. No gene is listed for this step.
Step 3: 2-Oxo-3-hydroxy-4-phosphobutanoate <=> O-Phospho-4-hydroxy-L-threonine. O-Phospho-4-hydroxy-L-threonine + 2-Oxoglutarate <=> 2-Oxo-3-hydroxy-4-phosphobutanoate + L-Glutamate (R05085, EC 2.6.1.52). Catalysed by phosphoserine aminotransferase: D1820_13060.
Step 4: O-Phospho-4-hydroxy-L-threonine => 2-Amino-3-oxo-4-phosphonooxybutyrate. O-Phospho-4-hydroxy-L-threonine + NAD+ <=> 2-Amino-3-oxo-4-phosphonooxybutyrate + NADH + H+ (R05681, EC 1.1.1.262). Catalysed by 4-hydroxythreonine-4-phosphate dehydrogenase: pdxA (D1820_05350).
Step 5: 2-Amino-3-oxo-4-phosphonooxybutyrate => 3-Amino-2-oxopropyl phosphate. 2-Amino-3-oxo-4-phosphonooxybutyrate <=> 3-Amino-2-oxopropyl phosphate + CO2 (R07406, EC 1.1.1.262). Catalysed by 4-hydroxythreonine-4-phosphate dehydrogenase: pdxA.
Step 6: 3-Amino-2-oxopropyl phosphate => Pyridoxine phosphate. 3-Amino-2-oxopropyl phosphate + 1-Deoxy-D-xylulose 5-phosphate <=> Pyridoxine phosphate + Orthophosphate + 2 H2O (R05838, EC 2.6.99.2). Catalysed by pyridoxine 5-phosphate synthase: D1820_10580.
Step 7: Pyridoxine phosphate => Pyridoxal phosphate. Pyridoxine phosphate + Oxygen <=> Hydrogen peroxide + Pyridoxal phosphate (R00278, EC 1.4.3.5). Catalysed by pyridoxamine 5'-phosphate oxidase: pdxH (D1820_04370).

[Thiamine biosynthesis, prokaryotes, AIR (+ DXP/glycine) => TMP/TPP (module M00895, partly present)]
Step 1: Sulfur-carrier protein => Adenylyl-[sulfur-carrier protein]. Reaction R07459. No gene is listed for this step.
Step 2: Adenylyl-[sulfur-carrier protein] => Thiocarboxy-[sulfur-carrier protein]. Reaction R07461. No gene is listed for this step.
Step 3: New starting compound: Glycine => Iminoglycine. Glycine + Oxygen <=> Iminoglycine + Hydrogen peroxide (R07463, EC 1.4.3.19). Catalysed by glycine oxidase: D1820_00320, D1820_09185.
Step 4: 1-Deoxy-D-xylulose 5-phosphate + Iminoglycine + Thiocarboxy-[sulfur-carrier protein] => 2-[(2R,5Z)-2-Carboxy-4-methylthiazol-5(2H)-ylidene]ethyl phosphate. 1-Deoxy-D-xylulose 5-phosphate + Iminoglycine + Thiocarboxy-[sulfur-carrier protein] <=> 2-[(2R,5Z)-2-Carboxy-4-methylthiazol-5(2H)-ylidene]ethyl phosphate + Sulfur-carrier protein + 2 H2O (R10247, EC 2.8.1.10). Catalysed by thiazole synthase: D1820_00310.
Step 5: 2-[(2R,5Z)-2-Carboxy-4-methylthiazol-5(2H)-ylidene]ethyl phosphate => 2-(2-Carboxy-4-methylthiazol-5-yl)ethyl phosphate. Reaction R09977. No gene is listed for this step.
Step 6: New starting compound: Aminoimidazole ribotide => 4-Amino-2-methyl-5-(phosphooxymethyl)pyrimidine. Aminoimidazole ribotide + S-Adenosyl-L-methionine <=> 4-Amino-2-methyl-5-(phosphooxymethyl)pyrimidine + 5'-Deoxyadenosine + L-Methionine + Formate + CO (R03472, EC 4.1.99.17). Catalysed by phosphomethylpyrimidine synthase: thiC (D1820_00325).
Step 7: 4-Amino-2-methyl-5-(phosphooxymethyl)pyrimidine => 4-Amino-5-hydroxymethyl-2-methylpyrimidine diphosphate. ATP + 4-Amino-2-methyl-5-(phosphooxymethyl)pyrimidine <=> ADP + 4-Amino-5-hydroxymethyl-2-methylpyrimidine diphosphate (R04509, EC 2.7.4.7). Catalysed by hydroxymethylpyrimidine/phosphomethylpyrimidine kinase: D1820_00295.
Step 8: 4-Amino-5-hydroxymethyl-2-methylpyrimidine diphosphate + 2-(2-Carboxy-4-methylthiazol-5-yl)ethyl phosphate => Thiamin monophosphate. 4-Amino-5-hydroxymethyl-2-methylpyrimidine diphosphate + 2-(2-Carboxy-4-methylthiazol-5-yl)ethyl phosphate <=> Thiamin monophosphate + Diphosphate + CO2 (R10712, EC 2.5.1.3). Catalysed by thiamine-phosphate pyrophosphorylase: D1820_00305, D1820_03530.
Step 9: Thiamin monophosphate => Thiamin diphosphate. Reaction R00617. No gene is listed for this step.

[Pantothenate biosynthesis, valine/L-aspartate => pantothenate (module M00119, partly present)]
Step 1: L-Valine <=> 3-Methyl-2-oxobutanoic acid. L-Valine + 2-Oxoglutarate <=> 3-Methyl-2-oxobutanoic acid + L-Glutamate (R01214, EC 2.6.1.42). Catalysed by branched-chain amino acid aminotransferase: D1820_12025, D1820_12450, D1820_14870.
Step 2: 3-Methyl-2-oxobutanoic acid => 2-Dehydropantoate. 5,10-Methylenetetrahydrofolate + 3-Methyl-2-oxobutanoic acid + H2O <=> Tetrahydrofolate + 2-Dehydropantoate (R01226, EC 2.1.2.11). Catalysed by 3-methyl-2-oxobutanoate hydroxymethyltransferase: panB (D1820_13495).
Step 3: 2-Dehydropantoate => (R)-Pantoate. Reaction R02472. No gene is listed for this step.
Step 4: New starting compound: L-Aspartate => beta-Alanine. Reaction R00489. No gene is listed for this step.
Step 5: (R)-Pantoate + beta-Alanine => Pantothenate. ATP + (R)-Pantoate + beta-Alanine <=> AMP + Diphosphate + Pantothenate (R02473, EC 6.3.2.1). Catalysed by pantoate--beta-alanine ligase: D1820_13500.

[Further reactions]
- Demethylmenaquinol => Menaquinol. Demethylmenaquinol + S-Adenosyl-L-methionine <=> Menaquinol + S-Adenosyl-L-homocysteine (R09736, EC 2.1.1.163). Catalysed by demethylmenaquinone methyltransferase / 2-methoxy-6-polyprenyl-1,4-benzoquinol methylase: ubiE.
- Coproporphyrin III => Fe-coproporphyrin III. Fe-coproporphyrin III + 2 H+ <=> Coproporphyrin III + Fe2+ (R11329, EC 4.99.1.9). Catalysed by protoporphyrin/coproporphyrin ferrochelatase: D1820_12340.
- Glycine => 5-Aminolevulinate. Succinyl-CoA + Glycine <=> 5-Aminolevulinate + CoA + CO2 (R00830, EC 2.3.1.37). Catalysed by 5-aminolevulinate synthase: hemA (D1820_05650).
- D-Glucose 1-phosphate => UDP-glucose. UTP + D-Glucose 1-phosphate <=> Diphosphate + UDP-glucose (R00289, EC 2.7.7.9). Catalysed by UTP--glucose-1-phosphate uridylyltransferase: galU (D1820_12210).
- UDP-glucose => UDP-glucuronate. UDP-glucose + H2O + 2 NAD+ <=> UDP-glucuronate + 2 NADH + 2 H+ (R00286, EC 1.1.1.22). Catalysed by UDPglucose 6-dehydrogenase: D1820_18295.
- Thiamine => Thiamin diphosphate. ATP + Thiamine <=> AMP + Thiamin diphosphate (R00619, EC 2.7.6.2). Catalysed by thiamine pyrophosphokinase: D1820_06790.
- 3-Sulfopyruvate => Sulfoacetaldehyde. 3-Sulfopyruvate <=> Sulfoacetaldehyde + CO2 (R05774, EC 4.1.1.79). Catalysed by sulfopyruvate decarboxylase subunit alpha: D1820_16930; sulfopyruvate decarboxylase subunit beta: comE (D1820_16925).
- 3-Aminopropanal => beta-Alanine. 3-Aminopropanal + NAD+ + H2O <=> beta-Alanine + NADH + H+ (R00904, EC 1.2.1.3). Catalysed by aldehyde dehydrogenase (NAD+): D1820_11195, D1820_11300, D1820_13460, D1820_17380, D1820_17775, D1820_18655.
- 8-Amino-7-(carboxyamino)nonanoate => Dethiobiotin. 8-Amino-7-(carboxyamino)nonanoate + ATP <=> Dethiobiotin + ADP + Orthophosphate (R12934, EC 6.3.3.3). Catalysed by dethiobiotin synthetase: bioD.
- gamma-L-Glutamyl-L-cysteine => Glutathione. ATP + gamma-L-Glutamyl-L-cysteine + Glycine <=> ADP + Orthophosphate + Glutathione (R00497, EC 6.3.2.3). Catalysed by glutathione synthase: D1820_08060.
- Chorismate => 4-Amino-4-deoxychorismate. Chorismate + L-Glutamine <=> 4-Amino-4-deoxychorismate + L-Glutamate (R01716, EC 2.6.1.85). Catalysed by para-aminobenzoate synthetase component I: D1820_07165.
- 4-Amino-4-deoxychorismate => 4-Aminobenzoate. 4-Amino-4-deoxychorismate <=> 4-Aminobenzoate + Pyruvate (R05553, EC 4.1.3.38). Catalysed by 4-amino-4-deoxychorismate lyase: D1820_07160.
- Heme => Heme O. Heme + H2O + trans,trans-Farnesyl diphosphate <=> Heme O + Diphosphate (R07411, EC 2.5.1.141). Catalysed by heme o synthase: D1820_16235.
- Heme O => Heme A. Heme O + H2O + 2 Acceptor <=> Heme A + 2 Reduced acceptor (R07412, EC 1.17.99.9). Catalysed by heme a synthase: D1820_03540.
- GTP => 7,8-Dihydroneopterin 3'-triphosphate. GTP + H2O <=> 7,8-Dihydroneopterin 3'-triphosphate + Formate (R00424, EC 3.5.4.16). Catalysed by GTP cyclohydrolase IB: D1820_06660.
- 7,8-Dihydroneopterin 3'-triphosphate => 6-Pyruvoyltetrahydropterin. 7,8-Dihydroneopterin 3'-triphosphate <=> 6-Pyruvoyltetrahydropterin + Triphosphate (R04286, EC 4.2.3.12). Catalysed by 6-pyruvoyltetrahydropterin/6-carboxytetrahydropterin synthase: queD (D1820_15915).
- 4-Methyl-5-(2-phosphooxyethyl)thiazole + 4-Amino-5-hydroxymethyl-2-methylpyrimidine diphosphate => Thiamin monophosphate. 4-Amino-5-hydroxymethyl-2-methylpyrimidine diphosphate + 4-Methyl-5-(2-phosphooxyethyl)thiazole <=> Diphosphate + Thiamin monophosphate (R03223, EC 2.5.1.3). Catalysed by thiamine-phosphate pyrophosphorylase: D1820_00305, D1820_03530.
- NAD+ => NADP+. ATP + NAD+ <=> ADP + NADP+ (R00104, EC 2.7.1.23). Catalysed by NAD+ kinase: D1820_01970.
- Dihydrofolate <=> Folate. Dihydrofolate + NAD+ <=> Folate + NADH + H+ (R02235, EC 1.5.1.3). Catalysed by dihydrofolate reductase: D1820_06045.
- Folate => Tetrahydrofolate. Tetrahydrofolate + 2 NAD+ <=> Folate + 2 NADH + 2 H+ (R00937, EC 1.5.1.3). Catalysed by dihydrofolate reductase: D1820_06045.
- Tetrahydrofolate <=> THF-L-glutamate. ATP + Tetrahydrofolate + L-Glutamate <=> ADP + Orthophosphate + THF-L-glutamate (R00942, EC 6.3.2.17). Catalysed by dihydrofolate synthase / folylpolyglutamate synthase: D1820_13685.
- Folate => Tetrahydrofolate. Tetrahydrofolate + 2 NADP+ <=> Folate + 2 NADPH + 2 H+ (R00940, EC 1.5.1.3). Catalysed by dihydrofolate reductase: D1820_06045.
- Dihydrofolate <=> Folate. Dihydrofolate + NADP+ <=> Folate + NADPH + H+ (R02236, EC 1.5.1.3). Catalysed by dihydrofolate reductase: D1820_06045.
- UDP-glucuronate <=> UDP-D-galacturonate (R01385, EC 5.1.3.6). Catalysed by UDP-glucuronate 4-epimerase: D1820_18290.
- 4-Amino-5-hydroxymethyl-2-methylpyrimidine => 4-Amino-2-methyl-5-(phosphooxymethyl)pyrimidine. ATP + 4-Amino-5-hydroxymethyl-2-methylpyrimidine <=> ADP + 4-Amino-2-methyl-5-(phosphooxymethyl)pyrimidine (R03471, EC 2.7.1.49). Catalysed by hydroxymethylpyrimidine/phosphomethylpyrimidine kinase: D1820_00295.
- Enzyme N6-(dihydrolipoyl)lysine <=> Enzyme N6-(lipoyl)lysine. Enzyme N6-(dihydrolipoyl)lysine + NAD+ <=> Enzyme N6-(lipoyl)lysine + NADH + H+ (R07618, EC 1.8.1.4). Catalysed by dihydrolipoyl dehydrogenase: lpdA (D1820_04650), lpdA (D1820_14630), lpdA (D1820_18735).
- Nicotinamide => Nicotinate. Nicotinamide + H2O <=> Nicotinate + Ammonia (R01268, EC 3.5.1.19). Catalysed by nicotinamidase/pyrazinamidase: D1820_13445.
- Nicotinate => Nicotinate D-ribonucleotide. Nicotinate D-ribonucleotide + Diphosphate + ADP + Orthophosphate <=> Nicotinate + 5-Phospho-alpha-D-ribose 1-diphosphate + ATP + H2O + H+ (R01724, EC 6.3.4.21). Catalysed by nicotinate phosphoribosyltransferase: pncB (D1820_13455).
- Cob(I)alamin => Cobamide coenzyme. ATP + Cob(I)alamin <=> Triphosphate + Cobamide coenzyme (R01492, EC 2.5.1.17). Catalysed by cob(I)alamin adenosyltransferase: D1820_10465; cob(I)alamin adenosyltransferase: cobO.
- 3-(4-Hydroxyphenyl)pyruvate => Homogentisate. 3-(4-Hydroxyphenyl)pyruvate + Oxygen <=> Homogentisate + CO2 (R02521, EC 1.13.11.27). Catalysed by 4-hydroxyphenylpyruvate dioxygenase: hppD (D1820_16840).
- L-Cysteine => [Enzyme]-S-sulfanylcysteine. [Enzyme]-cysteine + L-Cysteine <=> [Enzyme]-S-sulfanylcysteine + L-Alanine (R07460, EC 2.8.1.7). Catalysed by cysteine desulfurase: D1820_03665.
- Reduced FMN => Dimethylbenzimidazole. Reduced FMN + Oxygen <=> Dimethylbenzimidazole + D-Erythrose 4-phosphate + H2O (R09083, EC 1.13.11.79). Catalysed by 5,6-dimethylbenzimidazole synthase: bluB (D1820_10810).
- 7,8-Dihydrobiopterin => Tetrahydrobiopterin. Tetrahydrobiopterin + NADP+ <=> 7,8-Dihydrobiopterin + NADPH + H+ (R11765, EC 1.5.1.3). Catalysed by dihydrofolate reductase: D1820_06045.
- THF-polyglutamate <=> THF-polyglutamate. ATP + THF-polyglutamate(n) + L-Glutamate <=> ADP + Orthophosphate + THF-polyglutamate(n+1) (R04241, EC 6.3.2.17). Catalysed by dihydrofolate synthase / folylpolyglutamate synthase: D1820_13685.

[Modules complete in this genome]
- Adenine ribonucleotide biosynthesis, IMP => ADP,ATP (M00049)
- Pyrimidine ribonucleotide biosynthesis, UMP => UDP/UTP,CDP/CTP (M00052)
- C1-unit interconversion, prokaryotes (M00140)
- NAD biosynthesis, aspartate => quinolinate => NAD (M00115)
- Coenzyme A biosynthesis, pantothenate => CoA (M00120)
- Cobalamin biosynthesis, cobyrinate a,c-diamide => cobalamin (M00122)
- Biotin biosynthesis, pimeloyl-ACP/CoA => biotin (M00123)
- Pimeloyl-ACP biosynthesis, BioC-BioH pathway, malonyl-ACP => pimeloyl-ACP (M00572)
- Lipoic acid biosynthesis, plants and bacteria, octanoyl-ACP => dihydrolipoyl-E2/H (M00881)
- Molybdenum cofactor biosynthesis, GTP => molybdenum cofactor (M00880)
- Cobalamin biosynthesis, aerobic, uroporphyrinogen III => precorrin 2 => cobyrinate a,c-diamide (M00925)
